Pathway: Nitrogen metabolism - Streptomyces malaysiensis subsp. malaysiensis DSM 4137
KEGG pathway smal00910
Organism: Streptomyces malaysiensis subsp. malaysiensis DSM 4137 (Prokaryotes > Bacteria > Actinomycetota > Streptomyces)
Derived from the reference map by orthology, which does not show that the pathway is active here.
Class: Metabolism > Energy metabolism

Dissimilatory nitrate reduction, nitrate => ammonia (module M00530, complete in this genome)
1. Nitrate => Nitrite. Nitrite + Acceptor + H2O <=> Nitrate + Reduced acceptor (R00798, EC 1.7.99.-). Catalysed by assimilatory nitrate reductase electron transfer subunit: SMALA_2465; nitrate reductase / nitrite oxidoreductase, alpha subunit: SMALA_7838; nitrate reductase / nitrite oxidoreductase, beta subunit: SMALA_7837; assimilatory nitrate reductase catalytic subunit: SMALA_2449; nitrate reductase gamma subunit: SMALA_7835. Alternatively: Nitrate + Hydroquinone <=> Nitrite + Quinone + H2O (R09497, EC 1.7.5.1). Catalysed by nitrate reductase / nitrite oxidoreductase, alpha subunit: SMALA_7838; nitrate reductase / nitrite oxidoreductase, beta subunit: SMALA_7837; nitrate reductase gamma subunit: SMALA_7835.
2. Nitrite => Ammonia. Ammonia + 3 NAD+ + 2 H2O <=> Nitrite + 3 NADH + 3 H+ (R00787, EC 1.7.1.15). Catalysed by nitrite reductase (NADH) large subunit: SMALA_2466; nitrite reductase (NADH) small subunit: SMALA_2467.

Further reactions
- Ammonia => L-Glutamine. ATP + L-Glutamate + Ammonia <=> ADP + Orthophosphate + L-Glutamine (R00253, EC 6.3.1.2). Catalysed by glutamine synthetase: SMALA_2120, SMALA_2163, SMALA_7062, SMALA_6373.
- L-Glutamate <=> Ammonia. L-Glutamate + NAD+ + H2O <=> 2-Oxoglutarate + Ammonia + NADH + H+ (R00243, EC 1.4.1.2, 1.4.1.3). Catalysed by glutamate dehydrogenase (NAD(P)+): SMALA_7675; glutamate dehydrogenase: SMALA_3091.
- L-Glutamate <=> Ammonia. L-Glutamate + NADP+ + H2O <=> 2-Oxoglutarate + Ammonia + NADPH + H+ (R00248, EC 1.4.1.13, 1.4.1.3, 1.4.1.4). Catalysed by glutamate dehydrogenase (NAD(P)+): SMALA_7675; glutamate dehydrogenase (NADP+): SMALA_3742; glutamate synthase (NADPH) large chain: SMALA_1959; glutamate synthase (NADPH) small chain: SMALA_7389, SMALA_1958.
- L-Glutamine => L-Glutamate. 2 L-Glutamate + NADP+ <=> L-Glutamine + 2-Oxoglutarate + NADPH + H+ (R00114, EC 1.4.1.13). Catalysed by glutamate synthase (NADPH) large chain: SMALA_1959; glutamate synthase (NADPH) small chain: SMALA_7389, SMALA_1958.
- CO2 => HCO3-. HCO3- + H+ <=> CO2 + H2O (R10092, EC 4.2.1.1). Catalysed by carbonic anhydrase: SMALA_3675, SMALA_2025.
- 2-Nitropropane => Nitrite. Ethylnitronate + Oxygen + Reduced FMN <=> Acetaldehyde + Nitrite + FMN + H2O (R00025, EC 1.13.12.16). Catalysed by nitronate monooxygenase: SMALA_2440, SMALA_2564.
- Nitrile => Ammonia. Nitrile + 2 H2O <=> Carboxylate + Ammonia (R00540, EC 3.5.5.1). Catalysed by nitrilase: SMALA_8274.

Other genes on the map
- SMALA_7842: nitrate/nitrite transporter protein [K02575]
- SMALA_3048: nitrate extrusion protein [K02575]

Modules complete in this genome
- Dissimilatory nitrate reduction, nitrate => ammonia (M00530)
